One subsystem of Lactobacillus helveticus MTCC 5463 (Tjmoutinho/Lactobacillus), a genome-scale metabolic model of Lactobacillus helveticus MTCC 5463: 6 reactions and 11 genes.
The model file names no subsystems; reactions are grouped by the subsystem or pathway that their identifiers have in BiGG, VMH, KEGG or MetaCyc, so a group may be only a fragment of its pathway.

reaction | equation | compartment | EC | gene rule | PMID
ATP:thiamine diphosphotransferase | ATP + Thiamin <-> AMP + TPP + H+ | cytosol | 2.7.6.2 | 947827_._8_._peg_._794 or 947827_._8_._peg_._795 | -
ATP:thiamin-phosphate phosphotransferase | ATP + H+ + Thiamine phosphate <-> ADP + TPP | cytosol | 2.7.4.16 | 947827_._8_._peg_._646 or 947827_._8_._peg_._647 | -
Thiamin hydrolase | H2O + Thiamin -> H+ + Toxopyrimidine + 4-Methyl-5--2-hydroxyethyl-thiazole | cytosol | 3.5.99.2 | 947827_._8_._peg_._1491 | -
ATP:4-amino-5-hydroxymethyl-2-methylpyrimidine 5-phosphotransferase | ATP + Toxopyrimidine <-> ADP + H+ + 4-Amino-5-phosphomethyl-2-methylpyrimidine | cytosol | 2.7.1.49 | 947827_._8_._peg_._1434 | -
ATP:4-amino-2-methyl-5-phosphomethylpyrimidine phosphotransferase | ATP + H+ + 4-Amino-5-phosphomethyl-2-methylpyrimidine <-> ADP + 4-Amino-2-methyl-5-diphosphomethylpyrimidine | cytosol | 2.7.4.7 | 947827_._8_._peg_._1434 | -
1-Deoxy-D-xylulose-5-phosphate pyruvate-lyase (carboxylating) | Pyruvate + H+ + Glyceraldehyde3-phosphate -> CO2 + 1-deoxy-D-xylulose5-phosphate | cytosol | 2.2.1.7 | 947827_._8_._peg_._2036 or 947827_._8_._peg_._2037 or 947827_._8_._peg_._2038 or 947827_._8_._peg_._2039 or 947827_._8_._peg_._2040 | -

Genes: 947827_._8_._peg_._1434, 947827_._8_._peg_._794, 947827_._8_._peg_._795, 947827_._8_._peg_._1491, 947827_._8_._peg_._2036, 947827_._8_._peg_._2037, 947827_._8_._peg_._2038, 947827_._8_._peg_._2039, 947827_._8_._peg_._2040, 947827_._8_._peg_._646, 947827_._8_._peg_._647

Subsystem: Thiamine metabolism